One subsystem of L_acidophilus_NCFM (cumbof/muODE), a genome-scale metabolic model of an organism or community that the file does not name: 23 reactions and 2 genes.

1. 2,5-dioxopentanoate:NADP+ 5-oxidoreductase, EC 1.2.1.3
   H2O + NADP + 2,5-Dioxopentanoate <-> 2 H+ + NADPH + 2-Oxoglutarate  (cytosol)
   Genes: NC_006814_3_1547 or NC_006814_3_443

2. Acetaldehyde:NAD+ oxidoreductase, EC 1.2.1.3
   H2O + NAD + Acetaldehyde -> 2 H+ + NADH + Acetate  (cytosol)
   Genes: NC_006814_3_1547 or NC_006814_3_443

3. 3-aminopropanal:NAD+ oxidoreductase, EC 1.2.1.3
   2 H+ + NADH + beta-Alanine <-> H2O + NAD + 3-Aminopropanal  (cytosol)
   Genes: NC_006814_3_1547 or NC_006814_3_443

4. D-Glyceraldehyde:NAD+ oxidoreductase, EC 1.2.1.3
   H2O + NAD + D-Glyceraldehyde -> 2 H+ + NADH + Glycerate  (cytosol)
   Genes: NC_006814_3_1547 or NC_006814_3_443

5. 4-Aminobutyraldehyde:NAD+ oxidoreductase, EC 1.2.1.3
   H2O + NADP + 4-Aminobutanal -> 2 H+ + NADPH + GABA  (cytosol)
   Genes: NC_006814_3_1547 or NC_006814_3_443

6. 4-aminobutanal:NAD+ 1-oxidoreductase, EC 1.2.1.3
   H2O + NAD + 4-Aminobutanal -> 2 H+ + NADH + GABA  (cytosol)
   Genes: NC_006814_3_1547 or NC_006814_3_443

7. Indole-3-acetaldehyde:NAD+ oxidoreductase, EC 1.2.1.3
   H2O + NAD + Indoleacetaldehyde <-> 2 H+ + NADH + Indoleacetate  (cytosol)
   Genes: NC_006814_3_1547 or NC_006814_3_443

8. 2-Propyn-1-al:NAD+ oxidoreductase, EC 1.2.1.3
   H2O + NAD + 2-Propyn-1-al <-> 2 H+ + NADH + Propynoate  (cytosol)
   Genes: NC_006814_3_1547 or NC_006814_3_443

9. D-Glucuronolactone:NAD+ oxidoreductase, EC 1.2.1.3
   2 H2O + NAD + Glucurone -> 3 H+ + NADH + D-Glucarate  (cytosol)
   Genes: NC_006814_3_1547 or NC_006814_3_443

10. 4-Trimethylammoniobutanal:NAD+ 1-oxidoreductase, EC 1.2.1.3
   H2O + NAD + 4-Trimethylammoniobutanal <-> 2 H+ + NADH + gamma-butyrobetaine  (cytosol)
   Genes: NC_006814_3_1547 or NC_006814_3_443

11. 3,4-Dihydroxyphenylacetaldehyde:NAD+ oxidoreductase, EC 1.2.1.3
   H2O + NAD + Protocatechuatealdehyde <-> 2 H+ + NADH + Homoprotocatechuate  (cytosol)
   Genes: NC_006814_3_1547 or NC_006814_3_443

12. (S)-Methylmalonate semialdehyde:NAD+ oxidoreductase, EC 1.2.1.3
   H2O + NAD + 3-Oxo-2-methylpropanoate <-> 2 H+ + NADH + Methylmalonate  (cytosol)
   Genes: NC_006814_3_1547 or NC_006814_3_443

13. Imidazole acetaldehyde:NAD+ oxidoreductase, EC 1.2.1.3
   H2O + NAD + Imidazole acetaldehyde <-> 2 H+ + NADH + 4-Imidazoleacetate  (cytosol)
   Genes: NC_006814_3_1547 or NC_006814_3_443

14. 3alpha,7alpha-Dihydroxy-5beta-cholestan-26-al:NAD+ oxidoreductase, EC 1.2.1.3
   H2O + NAD + 3alpha,7alpha-Dihydroxy-5beta-cholestan-26-al <-> 2 H+ + NADH + 3alpha,7alpha-Dihydroxy-5beta-cholestanate  (cytosol)
   Genes: NC_006814_3_1547 or NC_006814_3_443

15. 3,4-Dihydroxymandelaldehyde:NAD+ oxidoreductase, EC 1.2.1.3
   H2O + NAD + 3,4-Dihydroxymandelaldehyde <-> 2 H+ + NADH + Dihydroxymandelic acid  (cytosol)
   Genes: NC_006814_3_1547 or NC_006814_3_443

16. 3-Methoxy-4-hydroxyphenylglycolaldehyde:NAD+ oxidoreductase, EC 1.2.1.3
   H2O + NAD + 3-Methoxy-4-hydroxyphenylglycolaldehyde <-> 2 H+ + NADH + Vanillylmandelic acid  (cytosol)
   Genes: NC_006814_3_1547 or NC_006814_3_443

17. 5-Hydroxyindoleacetaldehyde:NAD+ oxidoreductase, EC 1.2.1.3
   H2O + NAD + 5-Hydroxyindoleacetaldehyde <-> 2 H+ + NADH + 5-Hydroxyindoleacetate  (cytosol)
   Genes: NC_006814_3_1547 or NC_006814_3_443

18. N4-Acetylaminobutanal:NAD+ oxidoreductase, EC 1.2.1.3
   H2O + NAD + N4-Acetylaminobutanal <-> 2 H+ + NADH + 4-Acetamidobutanoate  (cytosol)
   Genes: NC_006814_3_1547 or NC_006814_3_443

19. Chloroacetaldehyde:NAD+ oxidoreductase, EC 1.2.1.3
   H2O + NAD + 2-Chloroethanal <-> 2 H+ + NADH + Chloroacetic acid  (cytosol)
   Genes: NC_006814_3_1547 or NC_006814_3_443

20. Aldehyde:NAD+ oxidoreductase, EC 1.2.1.3
   H2O + NAD + Perillaldehyde <-> 2 H+ + NADH + Perillic acid  (cytosol)
   Genes: NC_006814_3_1547 or NC_006814_3_443

21. 1-octanal dehydrogenase (NAD+), EC 1.2.1.3
   H2O + NAD + octanal <-> 2 H+ + NADH + octanoate  (cytosol)
   Genes: NC_006814_3_1547 or NC_006814_3_443

22. fatty aldehyde dehydrogenase, EC 1.2.1.3
   H2O + NAD + 1-Octanal <-> 2 H+ + NADH + octanoate  (cytosol)
   Genes: NC_006814_3_1547 or NC_006814_3_443

23. 3-Butyn-1-al:NAD+ oxidoreductase, EC 1.2.1.3
   H2O + NAD + 3-Butyn-1-al <-> 2 H+ + NADH + 3-Butynoate  (cytosol)
   Genes: NC_006814_3_1547 or NC_006814_3_443

Genes: NC_006814_3_1547, NC_006814_3_443

Subsystem: limonene degradation IV (anaerobic)